# Purine metabolism - Francisella philomiragia O#319-036
KEGG pathway fpm00230
Organism: Francisella philomiragia O#319-036 (Prokaryotes > Bacteria > other Gammaproteobacteria > Francisella)
Projected from a reference pathway through KEGG orthologs, so not all of it need apply to this organism.
Class: Metabolism > Nucleotide metabolism

De novo purine biosynthesis, PRPP + glutamine => IMP (module M00048, complete in this genome)
(1) 5-Phospho-alpha-D-ribose 1-diphosphate + L-Glutamine => 5-Phosphoribosylamine. 5-Phosphoribosylamine + Diphosphate + L-Glutamate <=> L-Glutamine + 5-Phospho-alpha-D-ribose 1-diphosphate + H2O (R01072, EC 2.4.2.14). Catalysed by amidophosphoribosyltransferase: purF (LA56_1275).
(2) 5-Phosphoribosylamine => 5'-Phosphoribosylglycinamide. ATP + 5-Phosphoribosylamine + Glycine <=> ADP + Orthophosphate + 5'-Phosphoribosylglycinamide (R04144, EC 6.3.4.13). Catalysed by fusion protein PurCD: purD (LA56_1759).
(3) 5'-Phosphoribosylglycinamide => 5'-Phosphoribosyl-N-formylglycinamide. 10-Formyltetrahydrofolate + 5'-Phosphoribosylglycinamide <=> Tetrahydrofolate + 5'-Phosphoribosyl-N-formylglycinamide (R04325, EC 2.1.2.2). Catalysed by phosphoribosylglycinamide formyltransferase 1: purN (LA56_1760). Alternatively: Formate + ATP + 5'-Phosphoribosylglycinamide <=> ADP + Orthophosphate + 5'-Phosphoribosyl-N-formylglycinamide (R06974, EC 6.3.1.21). Catalysed by phosphoribosylglycinamide formyltransferase 2: purT (LA56_1322).
(4) 5'-Phosphoribosyl-N-formylglycinamide => 2-(Formamido)-N1-(5'-phosphoribosyl)acetamidine. ATP + 5'-Phosphoribosyl-N-formylglycinamide + L-Glutamine + H2O <=> ADP + Orthophosphate + 2-(Formamido)-N1-(5'-phosphoribosyl)acetamidine + L-Glutamate (R04463, EC 6.3.5.3). Catalysed by phosphoribosylformylglycinamidine synthase: purL (LA56_1274).
(5) 2-(Formamido)-N1-(5'-phosphoribosyl)acetamidine => Aminoimidazole ribotide. ATP + 2-(Formamido)-N1-(5'-phosphoribosyl)acetamidine <=> ADP + Orthophosphate + Aminoimidazole ribotide (R04208, EC 6.3.3.1). Catalysed by phosphoribosylformylglycinamidine cyclo-ligase: purM (LA56_1758).
(6) Aminoimidazole ribotide => 5-Carboxyamino-1-(5-phospho-D-ribosyl)imidazole. ATP + Aminoimidazole ribotide + HCO3- <=> ADP + Orthophosphate + 5-Carboxyamino-1-(5-phospho-D-ribosyl)imidazole (R07404, EC 6.3.4.18). Catalysed by 5-(carboxyamino)imidazole ribonucleotide synthase: purK (LA56_1763).
(7) 5-Carboxyamino-1-(5-phospho-D-ribosyl)imidazole <=> 1-(5-Phospho-D-ribosyl)-5-amino-4-imidazolecarboxylate (R07405, EC 5.4.99.18). Catalysed by 5-(carboxyamino)imidazole ribonucleotide mutase: purE (LA56_1761).
(8) 1-(5-Phospho-D-ribosyl)-5-amino-4-imidazolecarboxylate <=> 1-(5'-Phosphoribosyl)-5-amino-4-(N-succinocarboxamide)-imidazole. ATP + 1-(5-Phospho-D-ribosyl)-5-amino-4-imidazolecarboxylate + L-Aspartate <=> ADP + Orthophosphate + 1-(5'-Phosphoribosyl)-5-amino-4-(N-succinocarboxamide)-imidazole (R04591, EC 6.3.2.6). Catalysed by fusion protein PurCD: purD.
(9) 1-(5'-Phosphoribosyl)-5-amino-4-(N-succinocarboxamide)-imidazole <=> 1-(5'-Phosphoribosyl)-5-amino-4-imidazolecarboxamide. 1-(5'-Phosphoribosyl)-5-amino-4-(N-succinocarboxamide)-imidazole <=> Fumarate + 1-(5'-Phosphoribosyl)-5-amino-4-imidazolecarboxamide (R04559, EC 4.3.2.2). Catalysed by adenylosuccinate lyase: purB (LA56_1267).
(10) 1-(5'-Phosphoribosyl)-5-amino-4-imidazolecarboxamide => 1-(5'-Phosphoribosyl)-5-formamido-4-imidazolecarboxamide. 10-Formyltetrahydrofolate + 1-(5'-Phosphoribosyl)-5-amino-4-imidazolecarboxamide <=> Tetrahydrofolate + 1-(5'-Phosphoribosyl)-5-formamido-4-imidazolecarboxamide (R04560, EC 2.1.2.3). Catalysed by phosphoribosylaminoimidazolecarboxamide formyltransferase / IMP cyclohydrolase: purH (LA56_1522).
(11) 1-(5'-Phosphoribosyl)-5-formamido-4-imidazolecarboxamide <=> IMP. IMP + H2O <=> 1-(5'-Phosphoribosyl)-5-formamido-4-imidazolecarboxamide (R01127, EC 3.5.4.10). Catalysed by phosphoribosylaminoimidazolecarboxamide formyltransferase / IMP cyclohydrolase: purH.

Guanine ribonucleotide biosynthesis, IMP => GDP,GTP (module M00050, complete in this genome)
(1) IMP => Xanthosine 5'-phosphate. IMP + NAD+ + H2O <=> Xanthosine 5'-phosphate + NADH + H+ (R01130, EC 1.1.1.205). Catalysed by IMP dehydrogenase: guaB (LA56_153).
(2) Xanthosine 5'-phosphate => GMP. ATP + Xanthosine 5'-phosphate + Ammonia <=> AMP + Diphosphate + GMP (R01230, EC 6.3.5.2). Catalysed by GMP synthase (glutamine-hydrolysing): guaA (LA56_454). Alternatively: ATP + Xanthosine 5'-phosphate + L-Glutamine + H2O <=> AMP + Diphosphate + GMP + L-Glutamate (R01231, EC 6.3.5.2). Catalysed by GMP synthase (glutamine-hydrolysing): guaA.
(3) GMP <=> GDP. ATP + GMP <=> ADP + GDP (R00332, EC 2.7.4.8). Catalysed by guanylate kinase: gmk (LA56_340).
(4) GDP <=> GTP. ATP + GDP <=> ADP + GTP (R00330, EC 2.7.4.6). Catalysed by nucleoside-diphosphate kinase: LA56_1626.

Adenine ribonucleotide biosynthesis, IMP => ADP,ATP (module M00049, complete in this genome)
(1) IMP => N6-(1,2-Dicarboxyethyl)-AMP. GTP + IMP + L-Aspartate <=> GDP + Orthophosphate + N6-(1,2-Dicarboxyethyl)-AMP (R01135, EC 6.3.4.4). Catalysed by adenylosuccinate synthase: purA (LA56_1523).
(2) N6-(1,2-Dicarboxyethyl)-AMP => AMP. N6-(1,2-Dicarboxyethyl)-AMP <=> Fumarate + AMP (R01083, EC 4.3.2.2). Catalysed by adenylosuccinate lyase: purB.
(3) AMP <=> ADP. ATP + AMP <=> 2 ADP (R00127, EC 2.7.4.3). Catalysed by adenylate kinase: LA56_286.
(4) ADP <=> ATP. ATP + NDP <=> ADP + Nucleoside triphosphate (R00331, EC 2.7.4.6). Catalysed by nucleoside-diphosphate kinase: LA56_1626.

Deoxyribonucleotide biosynthesis, ADP/GDP/CDP/UDP => dATP/dGTP/dCTP/dUTP (module M00053, complete in this genome)
(1) ADP => dADP. dADP + Thioredoxin disulfide + H2O <=> Thioredoxin + ADP (R02017, EC 1.17.4.1). Catalysed by ribonucleoside-diphosphate reductase alpha chain: LA56_546; ribonucleoside-diphosphate reductase beta chain: LA56_548.
(2) dADP <=> dATP. ATP + dADP <=> ADP + dATP (R01137, EC 2.7.4.6). Catalysed by nucleoside-diphosphate kinase: LA56_1626.
(3) New starting compound: GDP => dGDP. dGDP + Thioredoxin disulfide + H2O <=> GDP + Thioredoxin (R02019, EC 1.17.4.1). Catalysed by ribonucleoside-diphosphate reductase alpha chain: LA56_546; ribonucleoside-diphosphate reductase beta chain: LA56_548.
(4) dGDP <=> dGTP. ATP + dGDP <=> ADP + dGTP (R01857, EC 2.7.4.6). Catalysed by nucleoside-diphosphate kinase: LA56_1626.
(5) New starting compound: CDP => dCDP. dCDP + Thioredoxin disulfide + H2O <=> Thioredoxin + CDP (R02024, EC 1.17.4.1). Catalysed by ribonucleoside-diphosphate reductase alpha chain: LA56_546; ribonucleoside-diphosphate reductase beta chain: LA56_548.
(6) dCDP => dCTP. ATP + dCDP <=> ADP + dCTP (R02326, EC 2.7.4.6). Catalysed by nucleoside-diphosphate kinase: LA56_1626.
(7) New starting compound: UDP => dUDP. dUDP + Thioredoxin disulfide + H2O <=> Thioredoxin + UDP (R02018, EC 1.17.4.1). Catalysed by ribonucleoside-diphosphate reductase alpha chain: LA56_546; ribonucleoside-diphosphate reductase beta chain: LA56_548.
(8) dUDP => dUTP. ATP + dUDP <=> ADP + dUTP (R02331, EC 2.7.4.6). Catalysed by nucleoside-diphosphate kinase: LA56_1626.

Guanine ribonucleotide degradation, GMP => Urate (module M00959, partly present)
(1) GMP => Guanosine. Reaction R01227. No gene is listed for this step.
(2) Guanosine <=> Guanine. Guanosine + Orthophosphate <=> Guanine + alpha-D-Ribose 1-phosphate (R02147, EC 2.4.2.1). Catalysed by purine-nucleoside phosphorylase: deoD (LA56_161); purine-nucleoside/S-methyl-5'-thioadenosine phosphorylase / adenosine deaminase: LA56_263.
(3) Guanine => Xanthine. Guanine + H2O <=> Xanthine + Ammonia (R01676, EC 3.5.4.3). Catalysed by guanine deaminase: guaD (LA56_887).
(4) Xanthine => Urate. Reaction R02103 or R02107. No gene is listed for this step.

Further reactions
- Adenosine => Inosine. Adenosine + H2O <=> Inosine + Ammonia (R01560, EC 3.5.4.4). Catalysed by purine-nucleoside/S-methyl-5'-thioadenosine phosphorylase / adenosine deaminase: LA56_263.
- Inosine <=> Hypoxanthine. Inosine + Orthophosphate <=> Hypoxanthine + alpha-D-Ribose 1-phosphate (R01863, EC 2.4.2.1). Catalysed by purine-nucleoside phosphorylase: deoD; purine-nucleoside/S-methyl-5'-thioadenosine phosphorylase / adenosine deaminase: LA56_263.
- 5-Hydroxyisourate => 5-Hydroxy-2-oxo-4-ureido-2,5-dihydro-1H-imidazole-5-carboxylate. 5-Hydroxyisourate + H2O <=> 5-Hydroxy-2-oxo-4-ureido-2,5-dihydro-1H-imidazole-5-carboxylate (R06601, EC 3.5.2.17). Catalysed by 5-hydroxyisourate hydrolase: LA56_839.
- D-Ribose 5-phosphate => 5-Phospho-alpha-D-ribose 1-diphosphate. ATP + D-Ribose 5-phosphate <=> AMP + 5-Phospho-alpha-D-ribose 1-diphosphate (R01049, EC 2.7.6.1). Catalysed by ribose-phosphate pyrophosphokinase: prs (LA56_584).
- 1-(5'-Phosphoribosyl)-5-amino-4-imidazolecarboxamide <=> 5-Amino-4-imidazolecarboxyamide. 1-(5'-Phosphoribosyl)-5-amino-4-imidazolecarboxamide + Diphosphate <=> 5-Amino-4-imidazolecarboxyamide + 5-Phospho-alpha-D-ribose 1-diphosphate (R04378, EC 2.4.2.7). Catalysed by adenine phosphoribosyltransferase: apt (LA56_1201).
- Hypoxanthine => IMP. IMP + Diphosphate <=> Hypoxanthine + 5-Phospho-alpha-D-ribose 1-diphosphate (R01132, EC 2.4.2.8). Catalysed by hypoxanthine phosphoribosyltransferase: hpt (LA56_1524).
- Adenine <=> Deoxyadenosine. Deoxyadenosine + Orthophosphate <=> Adenine + 2-Deoxy-D-ribose 1-phosphate (R02557, EC 2.4.2.1). Catalysed by purine-nucleoside phosphorylase: deoD.
- dAMP <=> dADP. ATP + dAMP <=> ADP + dADP (R01547, EC 2.7.4.3). Catalysed by adenylate kinase: LA56_286.
- Deoxyinosine <=> Hypoxanthine. Deoxyinosine + Orthophosphate <=> Hypoxanthine + 2-Deoxy-D-ribose 1-phosphate (R02748, EC 2.4.2.1). Catalysed by purine-nucleoside phosphorylase: deoD.
- AMP <=> Adenine. AMP + Diphosphate <=> Adenine + 5-Phospho-alpha-D-ribose 1-diphosphate (R00190, EC 2.4.2.7). Catalysed by adenine phosphoribosyltransferase: apt.
- Adenosine <=> Adenine. Adenosine + Orthophosphate <=> Adenine + alpha-D-Ribose 1-phosphate (R01561, EC 2.4.2.1). Catalysed by purine-nucleoside phosphorylase: deoD; purine-nucleoside/S-methyl-5'-thioadenosine phosphorylase / adenosine deaminase: LA56_263.
- Xanthine => Xanthosine 5'-phosphate. Xanthosine 5'-phosphate + Diphosphate <=> Xanthine + 5-Phospho-alpha-D-ribose 1-diphosphate (R02142, EC 2.4.2.8). Catalysed by hypoxanthine phosphoribosyltransferase: hpt.
- Xanthosine <=> Xanthine. Xanthosine + Orthophosphate <=> Xanthine + alpha-D-Ribose 1-phosphate (R02297, EC 2.4.2.1). Catalysed by purine-nucleoside phosphorylase: deoD.
- P1,P4-Bis(5'-adenosyl)tetraphosphate => ADP. P1,P4-Bis(5'-adenosyl)tetraphosphate + H2O <=> 2 ADP (R00125, EC 3.6.1.41). Catalysed by bis(5'-nucleosyl)-tetraphosphatase (symmetrical): apaH (LA56_38).
- Guanine => GMP. GMP + Diphosphate <=> Guanine + 5-Phospho-alpha-D-ribose 1-diphosphate (R01229, EC 2.4.2.8). Catalysed by hypoxanthine phosphoribosyltransferase: hpt.
- dGTP => dGMP. dGTP + H2O <=> dGMP + Diphosphate (R01855, EC 3.6.1.-). Catalysed by XTP/dITP diphosphohydrolase: rdgB (LA56_984).
- dGMP <=> dGDP. ATP + dGMP <=> ADP + dGDP (R02090, EC 2.7.4.8). Catalysed by guanylate kinase: gmk.
- N6-Succino-2-amino-2'-deoxyadenylate => dZMP. N6-Succino-2-amino-2'-deoxyadenylate <=> dZMP + Fumarate (R12851, EC 4.3.2.2). Catalysed by adenylosuccinate lyase: purB.
- dZMP => dZDP. dZMP + ATP <=> dZDP + ADP (R12852, EC 2.7.4.8). Catalysed by guanylate kinase: gmk.
- dZDP => dZTP. dZDP + ATP <=> dZTP + ADP (R12853, EC 2.7.4.6). Catalysed by nucleoside-diphosphate kinase: LA56_1626.
- Deoxyguanosine <=> Guanine. Deoxyguanosine + Orthophosphate <=> Guanine + 2-Deoxy-D-ribose 1-phosphate (R01969, EC 2.4.2.1). Catalysed by purine-nucleoside phosphorylase: deoD.
- dGTP => Deoxyguanosine. dGTP + H2O <=> Deoxyguanosine + Triphosphate (R01856, EC 3.1.5.1). Catalysed by dGTPase: dgt (LA56_109).
- GTP => Guanosine 3'-diphosphate 5'-triphosphate. ATP + GTP <=> AMP + Guanosine 3'-diphosphate 5'-triphosphate (R00429, EC 2.7.6.5). Catalysed by GTP pyrophosphokinase: LA56_1059; GTP diphosphokinase / guanosine-3',5'-bis(diphosphate) 3'-diphosphatase: LA56_664.
- Guanosine 3'-diphosphate 5'-triphosphate <=> Guanosine 3',5'-bis(diphosphate). Guanosine 3'-diphosphate 5'-triphosphate + H2O <=> Guanosine 3',5'-bis(diphosphate) + Orthophosphate (R03409, EC 3.6.1.11, 3.6.1.40). Catalysed by exopolyphosphatase / guanosine-5'-triphosphate,3'-diphosphate pyrophosphatase: LA56_905.
- Guanosine 3',5'-bis(diphosphate) <=> GDP. Guanosine 3',5'-bis(diphosphate) + H2O <=> GDP + Diphosphate (R00336, EC 3.1.7.2). Catalysed by GTP diphosphokinase / guanosine-3',5'-bis(diphosphate) 3'-diphosphatase: LA56_664.
- IDP <=> ITP. ATP + IDP <=> ADP + ITP (R00722, EC 2.7.4.6). Catalysed by nucleoside-diphosphate kinase: LA56_1626.
- ITP => IMP. ITP + H2O <=> IMP + Diphosphate (R00720, EC 3.6.1.66). Catalysed by XTP/dITP diphosphohydrolase: rdgB.
- alpha-D-Ribose 1-phosphate <=> D-Ribose 5-phosphate (R01057, EC 5.4.2.2, 5.4.2.7). Catalysed by phosphoglucomutase: pgm (LA56_1860); phosphopentomutase: deoB (LA56_1170).
- XTP => Xanthosine 5'-phosphate. XTP + H2O <=> Xanthosine 5'-phosphate + Diphosphate (R02720, EC 3.6.1.66). Catalysed by XTP/dITP diphosphohydrolase: rdgB.
- dIDP <=> dITP. ATP + dIDP <=> ADP + dITP (R03530, EC 2.7.4.6). Catalysed by nucleoside-diphosphate kinase: LA56_1626.
- dITP => 2'-Deoxyinosine 5'-phosphate. dITP + H2O <=> 2'-Deoxyinosine 5'-phosphate + Diphosphate (R03531, EC 3.6.1.66). Catalysed by XTP/dITP diphosphohydrolase: rdgB.

Modules complete in this genome
- De novo purine biosynthesis, PRPP + glutamine => IMP (M00048)
- Adenine ribonucleotide biosynthesis, IMP => ADP,ATP (M00049)
- Guanine ribonucleotide biosynthesis, IMP => GDP,GTP (M00050)
- Deoxyribonucleotide biosynthesis, ADP/GDP/CDP/UDP => dATP/dGTP/dCTP/dUTP (M00053)
- PRPP biosynthesis, ribose-5P => PRPP (M00005)
